Folate biosynthesis in Limosilactobacillus reuteri
Subsystem of Lactobacillus reuteri strain KLR2007 (Tjmoutinho/Lactobacillus), a genome-scale metabolic model of Limosilactobacillus reuteri. It holds 10 reactions and 6 genes.
The model file names no subsystems; reactions are grouped by the subsystem or pathway that their identifiers have in BiGG, VMH, KEGG or MetaCyc, so a group may be only a fragment of its pathway.

reaction | equation | compartment | EC | gene rule | PMID
2-amino-4-hydroxy-6-(D-erythro-1,2,3-trihydroxypropyl)-7,8-dihydropteridine glycolaldehyde-lyase | Dihydroneopterin <=> Glycolaldehyde + 6-hydroxymethyl dihydropterin | cytosol | 4.1.2.25 | 1598_._298_._peg_._436 | -
ATP:2-amino-4-hydroxy-6-hydroxymethyl-7,8-dihydropteridine 6'-pyrophosphotransferase | ATP + 6-hydroxymethyl dihydropterin <=> AMP + H+ + 2-Amino-4-hydroxy-6-hydroxymethyl-7-8-dihydropteridinediphosphate | cytosol | 2.7.6.3 | 1598_._298_._peg_._437 | -
2-amino-4-hydroxy-6-hydroxymethyl-7,8-dihydropteridine-diphosphate:4-aminobenzoate 2-amino-4-hydroxydihydropteridine-6-methenyltransferase | ABEE + 2-Amino-4-hydroxy-6-hydroxymethyl-7-8-dihydropteridinediphosphate => PPi + H+ + Dihydropteroate | cytosol | 2.5.1.15 | 1598_._298_._peg_._441 | -
2-amino-4-hydroxy-6-hydroxymethyl-7,8-dihydropteridine:4-aminobenzoate 2-amino-4-hydroxydihydropteridine-6-methenyltransferase | ABEE + 6-hydroxymethyl dihydropterin <=> H2O + Dihydropteroate | cytosol | 2.5.1.15 | 1598_._298_._peg_._441 | -
7,8-dihydropteroate:L-glutamate ligase (ADP-forming) | ATP + L-Glutamate + Dihydropteroate => ADP + Phosphate + H+ + Dihydrofolate | cytosol | 6.3.2.12, 6.3.2.17 | (1598_._298_._peg_._439 or 1598_._298_._peg_._506) and (1598_._298_._peg_._439 or 1598_._298_._peg_._506) | -
GTP 8,9-hydrolase | H2O + GTP => Formamidopyrimidine nucleoside triphosphate | cytosol | 3.5.4.16 | 1598_._298_._peg_._438 | -
formamidopyrimidine nucleoside triphosphate amidohydrolase | H2O + Formamidopyrimidine nucleoside triphosphate <=> Formate + H+ + 2,5-Diaminopyrimidine nucleoside triphosphate | cytosol | 3.5.4.16 | 1598_._298_._peg_._438 | -
2,5-Diaminopyrimidine nucleoside triphosphate mutase | 2,5-Diaminopyrimidine nucleoside triphosphate <=> 2,5-Diamino-6-(5'-triphosphoryl-3',4'-trihydroxy-2'-oxopentyl)- amino-4-oxopyrimidine | cytosol | 3.5.4.16 | 1598_._298_._peg_._438 | -
2-Amino-4-hydroxy-6-(erythro-1,2,3-trihydroxypropyl) dihydropteridine triphosphate hydrolase | 2,5-Diamino-6-(5'-triphosphoryl-3',4'-trihydroxy-2'-oxopentyl)- amino-4-oxopyrimidine => H2O + 7,8-Dihydroneopterin 3'-triphosphate | cytosol | 3.5.4.16 | 1598_._298_._peg_._438 | -
Tetrahydrofolate:L-glutamate gamma-ligase (ADP-forming) | ATP + L-Glutamate + Tetrahydrofolate => ADP + Phosphate + H+ + THF-L-glutamate | cytosol | 6.3.2.17 | (1598_._298_._peg_._439 or 1598_._298_._peg_._506) and (1598_._298_._peg_._439 or 1598_._298_._peg_._506) | -

Genes: 1598_._298_._peg_._441, 1598_._298_._peg_._436, 1598_._298_._peg_._438, 1598_._298_._peg_._437, 1598_._298_._peg_._439, 1598_._298_._peg_._506